# Phospholipid Biosynthesis CL(18:1(9Z)/17:0cycw7/17:0cycw7/18:1(9Z)) (SMP0121969, PW123277)

Organism: Pseudomonas aeruginosa
Category: Metabolite Pathway / Metabolic
Propagated by homology from SMP0001659

## Steps
1. Dihydroxyacetone phosphate + Hydrogen Ion + NADPH => NADP + Glycerol 3-phosphate; catalyst: glycerol-3-phosphate dehydrogenase (aerobic); EC 1.1.1.94
2. CDP-DG(17:0cycw7/18:1(9Z)) + Glycerol 3-phosphate => Cytidine monophosphate + PGP(17:0cycw7/18:1(9Z)) + Hydrogen Ion; EC 2.7.8.5
3. PGP(17:0cycw7/18:1(9Z)) + Water => Phosphate + PG(17:0cycw7/18:1(9Z)); catalyst: phosphatidylglycerophosphatase
4. PG(18:1(9Z)/17:0cycw7) + PG(17:0cycw7/18:1(9Z)) => Glycerol + CL(18:1(9Z)/17:0cycw7/17:0cycw7/18:1(9Z)); catalyst: cardiolipin synthase (clsA); EC 2.7.8.-
5. acyl-[acp] + Glycerol 3-phosphate => a holo-[acyl-carrier protein] + LPA(18:1(9Z)/0:0); catalyst: Glycerol-3-phosphate acyltransferase (plsB); EC 2.3.1.15
6. LPA(18:1(9Z)/0:0) + acyl-[acp] => a holo-[acyl-carrier protein] + PA(18:1(9Z)/17:0cycw7); EC 2.3.1.51
7. Cytidine triphosphate + Hydrogen Ion + PA(18:1(9Z)/17:0cycw7) => CDP-DG(18:1(9Z)/17:0cycw7) + Pyrophosphate
8. CDP-DG(18:1(9Z)/17:0cycw7) + L-Serine => Cytidine monophosphate + Hydrogen Ion + PS(18:1(9Z)/17:0cycw7)
9. Hydrogen Ion + PS(18:1(9Z)/17:0cycw7) => PE(18:1(9Z)/17:0cycw7) + Carbon dioxide; catalyst: Phosphatidylserine decarboxylase proenzyme (psd)
10. PE(18:1(9Z)/17:0cycw7) + PG(17:0cycw7/18:1(9Z)) => Ethanolamine + CL(18:1(9Z)/17:0cycw7/17:0cycw7/18:1(9Z))
11. LPA(18:1(9Z)/0:0) + 9,10-Methylenehexadecanoyl-CoA => Coenzyme A + PA(18:1(9Z)/17:0cycw7)
12. Oleoyl-CoA + Glycerol 3-phosphate => Coenzyme A + LPA(18:1(9Z)/0:0); catalyst: Glycerol-3-phosphate acyltransferase (plsB)

## Linked pathways
Glycolysis and Pyruvate Dehydrogenase (SMP0000807) via Dihydroxyacetone phosphate

## Proteins
Cardiolipin synthase A (clsA, B7V5T6); acyl-[acp]; Phosphatidylserine decarboxylase proenzyme (psd, A6VD70); Glycerol-3-phosphate acyltransferase (plsB, B7V2U0)

## Metabolites
9,10-Methylenehexadecanoyl-CoA; CDP-DG(17:0cycw7/18:1(9Z)); CDP-DG(18:1(9Z)/17:0cycw7); CL(18:1(9Z)/17:0cycw7/17:0cycw7/18:1(9Z)); Carbon dioxide; Coenzyme A; Cytidine monophosphate; Cytidine triphosphate; Dihydroxyacetone phosphate; Ethanolamine; Glycerol; Glycerol 3-phosphate; Hydrogen Ion; L-Serine; LPA(18:1(9Z)/0:0); NADP; NADPH; Oleoyl-CoA; PA(18:1(9Z)/17:0cycw7); PE(18:1(9Z)/17:0cycw7); PG(17:0cycw7/18:1(9Z)); PG(18:1(9Z)/17:0cycw7); PGP(17:0cycw7/18:1(9Z)); PS(18:1(9Z)/17:0cycw7); Phosphate; Pyrophosphate; Water; a holo-[acyl-carrier protein]

## Description
Phospholipids are membrane components in P. aeruginosa. All phospholipids contain sn-glycerol-3-phosphate esterified with fatty acids at the sn-1 and sn-2 positions. The reaction starts from a glycerone phosphate (dihydroxyacetone phosphate) produced in glycolysis. The glycerone phosphate is transformed into an sn-glycerol 3-phosphate (glycerol 3 phosphate) by NADPH-driven glycerol-3-phosphate dehydrogenase. sn-Glycerol 3-phosphate is transformed to a 1-acyl-sn-glycerol 3-phosphate (lysophosphatidic acid). This can be achieved by an sn-glycerol-3-phosphate acyltransferase that interacts either with a long-chain acyl-CoA or with an acyl-[acp]. The 1-acyl-sn-glycerol 3-phosphate is transformed into a 1,2-diacyl-sn-glycerol 3-phosphate (phosphatidic acid) through a 1-acylglycerol-3-phosphate O-acyltransferase. This compound is then converted into a CPD-diacylglycerol through a CTP phosphatidate cytididyltransferase. CPD-diacylglycerol can be transformed either into an L-1-phosphatidylserine or an L-1-phosphatidylglycerol-phosphate through a phosphatidylserine synthase or a phosphatidylglycerophosphate synthase, respectively. The L-1-phosphatidylserine transforms into L-1-phosphatidylethanolamine through a phosphatidylserine decarboxylase. On the other hand, L-1-phosphatidylglycerol-phosphate gets transformed into an L-1-phosphatidyl-glycerol through a phosphatidylglycerophosphatase. These 2 products combine to produce a cardiolipin and an ethanolamine. The L-1 phosphatidyl-glycerol can also interact with cardiolipin synthase resulting in a glycerol and a cardiolipin.

## References
PMID 17038190, PMID 28767643, PMID 8654980, PMID 10984043, PMID 19047519